Nitrotoluene degradation in Helicobacter pylori BM012A
Subsystem of 1407462.3 (emmamglass/Bacterial_Pathogens_GENRE_Database), a genome-scale metabolic model of Helicobacter pylori BM012A. It holds 4 reactions and 8 genes.
The model file names no subsystems; reactions are grouped by the subsystem or pathway that their identifiers have in BiGG, VMH, KEGG or MetaCyc, so a group may be only a fragment of its pathway.
Gene identifiers with a prefix, such as hpy:HP1111, appear to be sequence matches in KEGG and can belong to other species.

1. rxn07824 (rxn07824_c), EC 1.12.99.6, 1.2.7.1, 1.2.99.2
   2,4-Diamino-6-nitrotoluene <=> 2,4-Diamino-6-hydroxylaminotoluene  (cytosol)
   Genes: hpy:HP1111 or ddf:DEFDS_0077 or gsb:GSUB_15850 or hpj:jhp_1035 or hpy:HP1109 or hpa:HPAG1_1049

2. rxn07804 (rxn07804_c), EC 1.-.-.-
   Trinitrotoluene + 2 NADPH + 2 H+ <=> 4-Hydroxylamino-2,6-dinitrotoluene + H2O + 2 NADP  (cytosol)
   Genes: mrs:Murru_2698 or hpq:hp2017_09382

3. rxn07807 (rxn07807_c), EC 1.-.-.-
   2 NADH + 2 H+ + Trinitrotoluene <=> H2O + 2 NAD + 4-Hydroxylamino-2,6-dinitrotoluene  (cytosol)
   Genes: mrs:Murru_2698 or hpq:hp2017_09382

4. rxn07832 (rxn07832_c), EC 1.-.-.-
   2 NADH + 2 H+ + Trinitrotoluene <=> 2-Hydroxylamino-4,6-dinitrotoluene + H2O + 2 NAD  (cytosol)
   Genes: mrs:Murru_2698 or hpq:hp2017_09382